Cardiolipin Biosynthesis CL(i-14:0/a-13:0/18:2(9Z,11Z)/i-16:0)[rac] (PW421341)

Organism: Mus musculus
Category: Metabolic
Propagated by homology from PW363954

Summary:
Cardiolipin (CL) is an important component of the inner mitochondrial membrane where it constitutes about 20% of the total lipid composition. It is essential for the optimal function of numerous enzymes that are involved in mitochondrial energy metabolism (Wikipedia). Cardiolipin biosynthesis occurs mainly in the mitochondria, but there also exists an alternative synthesis route for CDP-diacylglycerol that takes place in the endoplasmic reticulum. This second route may supplement this pathway. All membrane-localized enzymes are coloured dark green in the image. First, dihydroxyacetone phosphate (or glycerone phosphate) from glycolysis is used by the cytosolic enzyme glycerol-3-phosphate dehydrogenase [NAD(+)] to synthesize sn-glycerol 3-phosphate. Second, the mitochondrial outer membrane enzyme glycerol-3-phosphate acyltransferase esterifies an acyl-group to the sn-1 position of sn-glycerol 3-phosphate to form 1-acyl-sn-glycerol 3-phosphate (lysophosphatidic acid or LPA). Third, the enzyme 1-acyl-sn-glycerol-3-phosphate acyltransferase converts LPA into phosphatidic acid (PA or 1,2-diacyl-sn-glycerol 3-phosphate) by esterifying an acyl-group to the sn-2 position of the glycerol backbone. PA is then transferred to the inner mitochondrial membrane to continue cardiolipin synthesis. Fourth, magnesium-dependent phosphatidate cytidylyltransferase catalyzes the conversion of PA into CDP-diacylglycerol. Fifth, CDP-diacylglycerol--glycerol-3-phosphate 3-phosphatidyltransferase synthesizes phosphatidylglycerophosphate (PGP). Sixth, phosphatidylglycerophosphatase and protein-tyrosine phosphatase dephosphorylates PGP to form phosphatidylglycerol (PG). Last, cardiolipin synthase catalyzes the synthesis of cardiolipin by transferring a phosphatidyl group from a second CDP-diacylglycerol to PG. It requires a divalent metal cation cofactor.

Reactions among these elements:
1. Dihydroxyacetone phosphate + NADH => Glycerol 3-phosphate + NAD; enzyme: Glycerol-3-phosphate dehydrogenase [NAD(+)], cytoplasmic (Gpd1)
2. Isotetradecanoyl-CoA + Glycerol 3-phosphate => Coenzyme A + LysoPA(i-14:0/0:0); enzyme: Glycerol-3-phosphate acyltransferase
3. LysoPA(i-14:0/0:0) + Anteisotridecanoyl-CoA => PA(i-14:0/a-13:0) + Coenzyme A; enzyme: 1-Acyl-sn-glycerol-3-phosphate acyltransferase epsilon
4. Cytidine triphosphate + PA(i-14:0/a-13:0) => Pyrophosphate + CDP-DG(i-14:0/a-13:0); enzyme: Phosphatidate cytidylyltransferase 2
5. CDP-DG(i-14:0/a-13:0) + Glycerol 3-phosphate => PGP(i-14:0/a-13:0) + Cytidine monophosphate; enzyme: CDP-diacylglycerol--glycerol-3-phosphate 3-phosphatidyltransferase, mitochondrial

Proteins:
Glycerol-3-phosphate dehydrogenase [NAD(+)], cytoplasmic (Gpd1, P13707); Glycerol-3-phosphate dehydrogenase [NAD(+)], cytoplasmic (Gpd1, Q5DTS5); 1-Acyl-sn-glycerol-3-phosphate acyltransferase epsilon (Agpat5, Q9D1E8); 1-acyl-sn-glycerol-3-phosphate acyltransferase epsilon (Agpat5, Q8CGN6); Phosphatidate cytidylyltransferase 2 (Cds2, Q99L43); Phosphatidate cytidylyltransferase 2 (Cds2, Q6NSU1); CDP-diacylglycerol--glycerol-3-phosphate 3-phosphatidyltransferase, mitochondrial (Pgs1, Q8BHF7); CDP-diacylglycerol--glycerol-3-phosphate 3-phosphatidyltransferase, mitochondrial (Pgs1, Q8R4R7); Phosphatidylglycerophosphatase and protein-tyrosine phosphatase 1 (Ptpmt1, Q66GT5); Phosphatidylglycerophosphatase and protein-tyrosine phosphatase 1 (Ptpmt1, Q9D622); Glycerol-3-phosphate acyltransferase; Cardiolipin synthase

Genes in the diagram:
Gpam, Crls1

Metabolites:
Anteisotridecanoyl-CoA; CDP-DG(18:2(9Z,11Z)/i-16:0); CDP-DG(i-14:0/a-13:0); Coenzyme A; Cytidine monophosphate; Cytidine triphosphate; Dihydroxyacetone phosphate; Glycerol 3-phosphate; Hydrogen Ion; Isotetradecanoyl-CoA; LysoPA(i-14:0/0:0); NAD; NADH; PA(i-14:0/a-13:0); PG(16:0/16:0); PGP(i-14:0/a-13:0); Phosphate; Pyrophosphate; Water